One subsystem of BiGGr 562_14013, a genome-scale metabolic model of Escherichia coli (genome 562.14013): 18 reactions and 32 genes.
The model file names no subsystems; reactions are grouped by the subsystem or pathway that their identifiers have in BiGG, VMH, KEGG or MetaCyc, so a group may be only a fragment of its pathway.

reaction | equation | compartment | EC | gene rule | PMID
Glucose-1-phosphatase | D-glucopyranose 1-phosphate(2-) + water => D-glucopyranose + hydrogenphosphate | cytosol | 3.1.3.10 | OPABBGCH_01301 or OPABBGCH_04379 or OPABBGCH_04567 | -
hexokinase (D-glucose:ATP) | ATP(4-) + D-glucopyranose => ADP(3-) + D-glucopyranose 6-phosphate(2-) + hydron | cytosol | 2.7.1.1, 2.7.1.2 | OPABBGCH_01217 | -
pyruvate kinase | ADP(3-) + hydron + phosphonatoenolpyruvate => ATP(4-) + pyruvate | cytosol | 2.7.1.40 | OPABBGCH_01766 or OPABBGCH_01942 | -
glucose-1-phosphate adenylyltransferase | ATP(4-) + D-glucopyranose 1-phosphate(2-) + hydron => ADP alpha-D-glucoside(2-) + diphosphate(3-) | cytosol | 2.7.7.27 | OPABBGCH_00088 | -
phosphoenolpyruvate synthase | ATP(4-) + water + pyruvate => adenosine 5'-monophosphate(2-) + 2 hydron + phosphonatoenolpyruvate + hydrogenphosphate | cytosol | 2.7.9.2 | OPABBGCH_01913 | -
glyceraldehyde-3-phosphate dehydrogenase | glyceraldehyde 3-phosphate(2-) + NAD(1-) + hydrogenphosphate <=> 3-phosphonato-D-glyceroyl phosphate(4-) + hydron + NADH(2-) | cytosol | 1.2.1.12, 1.2.1.59 | OPABBGCH_01843 or OPABBGCH_02285 | -
phosphoglycerate kinase | 3-phosphonato-D-glycerate(3-) + ATP(4-) <=> 3-phosphonato-D-glyceroyl phosphate(4-) + ADP(3-) | cytosol | 2.7.2.3 | OPABBGCH_00637 | -
enolase | 2-phosphonato-D-glycerate(3-) <=> water + phosphonatoenolpyruvate | cytosol | 4.2.1.11 | OPABBGCH_00801 | -
phosphofructokinase | ATP(4-) + beta-D-fructofuranose 6-phosphate(2-) => ADP(3-) + beta-D-fructofuranose 1,6-bisphosphate(4-) + hydron | cytosol | 2.7.1.11 | OPABBGCH_04345 or OPABBGCH_01890 | -
fructose-bisphosphatase | beta-D-fructofuranose 1,6-bisphosphate(4-) + water => beta-D-fructofuranose 6-phosphate(2-) + hydrogenphosphate | cytosol | 3.1.3.11 | OPABBGCH_03954 or OPABBGCH_04336 or OPABBGCH_00633 or OPABBGCH_04567 | -
glucose-6-phosphate isomerase | D-glucopyranose 6-phosphate(2-) <=> beta-D-fructofuranose 6-phosphate(2-) | cytosol | 5.3.1.9 | OPABBGCH_04228 | -
fructose 6-phosphate aldolase | beta-D-fructofuranose 6-phosphate(2-) <=> dihydroxyacetone + glyceraldehyde 3-phosphate(2-) | cytosol | 4.1.2 | OPABBGCH_02984 or OPABBGCH_04313 | -
fructose-bisphosphate aldolase | beta-D-fructofuranose 1,6-bisphosphate(4-) <=> glycerone phosphate(2-) + glyceraldehyde 3-phosphate(2-) | cytosol | 4.1.2.13 | OPABBGCH_00638 or OPABBGCH_01498 | -
triose-phosphate isomerase | glycerone phosphate(2-) <=> glyceraldehyde 3-phosphate(2-) | cytosol | 5.3.1.1 | OPABBGCH_04342 | -
pyruvate dehydrogenase | coenzyme A(4-) + NAD(1-) + pyruvate => acetyl-CoA(4-) + carbon dioxide + NADH(2-) | cytosol | 1.2.1, 1.2.1.51, 1.2.4.1 | OPABBGCH_03688 and OPABBGCH_03687 and OPABBGCH_03689 | -
glucose-6-phosphate phosphatase | D-glucopyranose 6-phosphate(2-) + water => D-glucopyranose + hydrogenphosphate | cytosol | 3.1.3.58, 3.1.3.9 | OPABBGCH_02987 or OPABBGCH_04440 or OPABBGCH_01301 | -
Glucose-1-phosphatase | D-glucopyranose 1-phosphate(2-) + water => D-glucopyranose + hydrogenphosphate | periplasm | 3.1.3.10 | OPABBGCH_02727 or OPABBGCH_03407 | -
phosphoglycerate mutase | 2-phosphonato-D-glycerate(3-) <=> 3-phosphonato-D-glycerate(3-) | cytosol | 5.4.2.1, 5.4.2.11, 5.4.2.12 | OPABBGCH_03070 or OPABBGCH_04647 | -

Genes: OPABBGCH_03954, OPABBGCH_04336, OPABBGCH_00633, OPABBGCH_04567, OPABBGCH_00088, OPABBGCH_01766, OPABBGCH_01942, OPABBGCH_01301, OPABBGCH_04379, OPABBGCH_00801, OPABBGCH_00638, OPABBGCH_01498, OPABBGCH_01913, OPABBGCH_04228, OPABBGCH_00637, OPABBGCH_02984, OPABBGCH_04313, OPABBGCH_01843, OPABBGCH_02285, OPABBGCH_01217, OPABBGCH_03688, OPABBGCH_03687, OPABBGCH_03689, OPABBGCH_02987, OPABBGCH_04440, OPABBGCH_02727, OPABBGCH_03407, OPABBGCH_04345, OPABBGCH_01890, OPABBGCH_03070, OPABBGCH_04647, OPABBGCH_04342

Subsystem: Glycolysis / Gluconeogenesis